Cardiolipin Biosynthesis CL(18:1(9Z)/22:5(4Z,7Z,10Z,13Z,16Z)/18:0/22:6(4Z,7Z,10Z,13Z,16Z,19Z)) (SMP0293407, PW299033)

Organism: Mus musculus
Category: Metabolite Pathway / Metabolic
Propagated by homology from PW217659

Summary:
Cardiolipin (CL) is an important component of the inner mitochondrial membrane where it constitutes about 20% of the total lipid composition. It is essential for the optimal function of numerous enzymes that are involved in mitochondrial energy metabolism (Wikipedia). Cardiolipin biosynthesis occurs mainly in the mitochondria, but there also exists an alternative synthesis route for CDP-diacylglycerol that takes place in the endoplasmic reticulum. This second route may supplement this pathway. All membrane-localized enzymes are coloured dark green in the image. First, dihydroxyacetone phosphate (or glycerone phosphate) from glycolysis is used by the cytosolic enzyme glycerol-3-phosphate dehydrogenase [NAD(+)] to synthesize sn-glycerol 3-phosphate. Second, the mitochondrial outer membrane enzyme glycerol-3-phosphate acyltransferase esterifies an acyl-group to the sn-1 position of sn-glycerol 3-phosphate to form 1-acyl-sn-glycerol 3-phosphate (lysophosphatidic acid or LPA). Third, the enzyme 1-acyl-sn-glycerol-3-phosphate acyltransferase converts LPA into phosphatidic acid (PA or 1,2-diacyl-sn-glycerol 3-phosphate) by esterifying an acyl-group to the sn-2 position of the glycerol backbone. PA is then transferred to the inner mitochondrial membrane to continue cardiolipin synthesis. Fourth, magnesium-dependent phosphatidate cytidylyltransferase catalyzes the conversion of PA into CDP-diacylglycerol. Fifth, CDP-diacylglycerol--glycerol-3-phosphate 3-phosphatidyltransferase synthesizes phosphatidylglycerophosphate (PGP). Sixth, phosphatidylglycerophosphatase and protein-tyrosine phosphatase dephosphorylates PGP to form phosphatidylglycerol (PG). Last, cardiolipin synthase catalyzes the synthesis of cardiolipin by transferring a phosphatidyl group from a second CDP-diacylglycerol to PG. It requires a divalent metal cation cofactor.

Reactions among these elements:
1. Dihydroxyacetone phosphate + NADH => Glycerol 3-phosphate + NAD; catalysed by Glycerol-3-phosphate dehydrogenase [NAD(+)], cytoplasmic (Gpd1)
2. Oleoyl-CoA + Glycerol 3-phosphate => Coenzyme A + LysoPA(18:1(9Z)/0:0); catalysed by Glycerol-3-phosphate acyltransferase (Gpam), glycerol-3-phosphate acyltransferase
3. LysoPA(18:1(9Z)/0:0) + Osbondoyl-CoA => PA(18:1(9Z)/22:5(4Z,7Z,10Z,13Z,16Z)) + Coenzyme A; catalysed by 1-Acyl-sn-glycerol-3-phosphate acyltransferase epsilon (Agpat5)
4. Cytidine triphosphate + PA(18:1(9Z)/22:5(4Z,7Z,10Z,13Z,16Z)) => Pyrophosphate + CDP-DG(18:1(9Z)/22:5(4Z,7Z,10Z,13Z,16Z)); catalysed by Phosphatidate cytidylyltransferase 2 (Cds2)
5. CDP-DG(18:1(9Z)/22:5(4Z,7Z,10Z,13Z,16Z)) + Glycerol 3-phosphate => PGP(18:1(9Z)/22:5(4Z,7Z,10Z,13Z,16Z)) + Cytidine monophosphate; catalysed by CDP-diacylglycerol--glycerol-3-phosphate 3-phosphatidyltransferase, mitochondrial (Pgs1)

Proteins:
Glycerol-3-phosphate dehydrogenase [NAD(+)], cytoplasmic (Gpd1, P13707); Glycerol-3-phosphate dehydrogenase [NAD(+)], cytoplasmic (Gpd1, Q5DTS5); 1-Acyl-sn-glycerol-3-phosphate acyltransferase epsilon (Agpat5, Q9D1E8); 1-acyl-sn-glycerol-3-phosphate acyltransferase epsilon (Agpat5, Q8CGN6); Phosphatidate cytidylyltransferase 2 (Cds2, Q99L43); Phosphatidate cytidylyltransferase 2 (Cds2, Q6NSU1); CDP-diacylglycerol--glycerol-3-phosphate 3-phosphatidyltransferase, mitochondrial (Pgs1, Q8BHF7); CDP-diacylglycerol--glycerol-3-phosphate 3-phosphatidyltransferase, mitochondrial (Pgs1, Q8R4R7); Phosphatidylglycerophosphatase and protein-tyrosine phosphatase 1 (Ptpmt1, Q66GT5); Phosphatidylglycerophosphatase and protein-tyrosine phosphatase 1 (Ptpmt1, Q9D622); Glycerol-3-phosphate acyltransferase; Cardiolipin synthase

Genes in the diagram:
Gpam, Crls1

Metabolites:
CDP-DG(18:0/22:6(4Z,7Z,10Z,13Z,16Z,19Z)); CDP-DG(18:1(9Z)/22:5(4Z,7Z,10Z,13Z,16Z)); Coenzyme A; Cytidine monophosphate; Cytidine triphosphate; Dihydroxyacetone phosphate; Glycerol 3-phosphate; Hydrogen Ion; LysoPA(18:1(9Z)/0:0); NAD; NADH; Oleoyl-CoA; Osbondoyl-CoA; PA(18:1(9Z)/22:5(4Z,7Z,10Z,13Z,16Z)); PG(16:0/16:0); PGP(18:1(9Z)/22:5(4Z,7Z,10Z,13Z,16Z)); Phosphate; Pyrophosphate; Water

References:
PMID 3027100, PMID 3755721, PMID 3015943, PMID 1721057, PMID 16682971, PMID 16141072